# Cardiolipin Biosynthesis CL(a-13:0/i-14:0/a-17:0/i-24:0) (SMP0045969, PW046875)

Organism: Homo sapiens
Category: Disease

## Description
Cardiolipin (CL) is an important component of the inner mitochondrial membrane where it constitutes about 20% of the total lipid composition. It is essential for the optimal function of numerous enzymes that are involved in mitochondrial energy metabolism. (Wikipedia) Cardiolipin biosynthesis occurs mainly in the mitochondria, but there also exists an alternative synthesis route for CDP-diacylglycerol that takes place in the endoplasmic reticulum. This second route may supplement this pathway. All membrane-localized enzymes are coloured dark green in the image. First, dihydroxyacetone phosphate (or glycerone phosphate) from glycolysis is used by the cytosolic enzyme glycerol-3-phosphate dehydrogenase [NAD(+)] to synthesize sn-glycerol 3-phosphate. Second, the mitochondrial outer membrane enzyme glycerol-3-phosphate acyltransferase esterifies an acyl-group to the sn-1 position of sn-glycerol 3-phosphate to form 1-acyl-sn-glycerol 3-phosphate (lysophosphatidic acid or LPA). Third, the enzyme 1-acyl-sn-glycerol-3-phosphate acyltransferase converts LPA into phosphatidic acid (PA or 1,2-diacyl-sn-glycerol 3-phosphate) by esterifying an acyl-group to the sn-2 position of the glycerol backbone. PA is then transferred to the inner mitochondrial membrane to continue cardiolipin synthesis. Fourth, magnesium-dependent phosphatidate cytidylyltransferase catalyzes the conversion of PA into CDP-diacylglycerol. Fifth, CDP-diacylglycerol--glycerol-3-phosphate 3-phosphatidyltransferase synthesizes phosphatidylglycerophosphate (PGP). Sixth, phosphatidylglycerophosphatase and protein-tyrosine phosphatase dephosphorylates PGP to form phosphatidylglycerol (PG). Last, cardiolipin synthase catalyzes the synthesis of cardiolipin by transferring a phosphatidyl group from a second CDP-diacylglycerol to PG. It requires a divalent metal cation cofactor. Newly synthesized cardiolipins undergo remodeling, a process carried out by the enzyme tafazzin. A mutated tafazzin gene disrupts this post-synthetic remodeling and causes Barth syndrome (BTHS), an X-linked human disease (PMID: 16973164). BTHS patients seem to lack acyl specificity and consequently, many potential cardiolipin species can exist (PMID: 16226238).

## Reactions
1. NADH + Dihydroxyacetone phosphate + Hydrogen Ion => NAD + Glycerol 3-phosphate; catalysed by Glycerol-3-phosphate dehydrogenase [NAD(+)], cytoplasmic (GPD1)
2. Anteisotridecanoyl-CoA + Glycerol 3-phosphate => Coenzyme A + LPA(a-13:0/0:0); catalysed by Glycerol-3-phosphate acyltransferase 1, mitochondrial (GPAM)
3. LPA(a-13:0/0:0) + Isotetradecanoyl-CoA => Coenzyme A + PA(a-13:0/i-14:0); catalysed by 1-acyl-sn-glycerol-3-phosphate acyltransferase epsilon (AGPAT5)
4. Cytidine triphosphate + PA(a-13:0/i-14:0) => CDP-DG(a-13:0/i-14:0) + Pyrophosphate; catalysed by Phosphatidate cytidylyltransferase 2 (CDS2); EC 2.7.7.41
5. CDP-DG(a-13:0/i-14:0) + Glycerol 3-phosphate => Cytidine monophosphate + PGP(a-13:0/i-14:0); catalysed by CDP-diacylglycerol--glycerol-3-phosphate 3-phosphatidyltransferase, mitochondrial (PGS1); EC 2.7.8.5
6. Water + PGP(a-13:0/i-14:0) => PG(a-13:0/i-14:0) + Phosphate; catalysed by Phosphatidylglycerophosphatase and protein-tyrosine phosphatase 1 (PTPMT1)
7. CDP-DG(a-17:0/i-24:0) + PG(a-13:0/i-14:0) => Cytidine monophosphate + CL(a-13:0/i-14:0/a-17:0/i-24:0); catalysed by Cardiolipin synthase (CRLS1)

## Linked pathways
Glycolysis via Dihydroxyacetone phosphate

## Proteins
Phosphatidate cytidylyltransferase 2 (CDS2, O95674); Cardiolipin synthase (CRLS1, Q9UJA2); CDP-diacylglycerol--glycerol-3-phosphate 3-phosphatidyltransferase, mitochondrial (PGS1, Q32NB8); Glycerol-3-phosphate acyltransferase 1, mitochondrial (GPAM, Q9HCL2); Glycerol-3-phosphate dehydrogenase [NAD(+)], cytoplasmic (GPD1, P21695); Phosphatidylglycerophosphatase and protein-tyrosine phosphatase 1 (PTPMT1, Q8WUK0); 1-acyl-sn-glycerol-3-phosphate acyltransferase epsilon (AGPAT5, Q9NUQ2)

## Metabolites
Anteisotridecanoyl-CoA; CDP-DG(a-13:0/i-14:0); CDP-DG(a-17:0/i-24:0); CL(a-13:0/i-14:0/a-17:0/i-24:0); Coenzyme A; Cytidine monophosphate; Cytidine triphosphate; Dihydroxyacetone phosphate; Glycerol 3-phosphate; Hydrogen Ion; Isotetradecanoyl-CoA; LPA(a-13:0/0:0); NAD; NADH; PA(a-13:0/i-14:0); PG(a-13:0/i-14:0); PGP(a-13:0/i-14:0); Phosphate; Pyrophosphate; Water

## References
PMID 16678169, PMID 21173190, PMID 22409430, PMID 18238778, PMID 16460752, PMID 24549054, PMID 7772607, PMID 14702039, PMID 17974005